iM1515_updated (IdunBurgos/SteadierCom-Case-Studies): Oxidative Phosphorylation
Organism: an organism or community that the file does not name
52 reactions and 103 genes.
The model file names no subsystems; reactions are grouped by the subsystem or pathway that their identifiers have in BiGG, VMH, KEGG or MetaCyc, so a group may be only a fragment of its pathway.

- Glycerol 3-phosphate + Ubiquinone-8 → Dihydroxyacetone phosphate + Ubiquinol-8 in the cytosol. Glycerol-3-phosphate dehydrogenase (ubiquinone-8), encoded by (glpC and glpB and glpA) or glpD.
- Gamma-butyrobetainyl-CoA + L-Carnitine ⇌ L-Carnitinyl-CoA + Gamma-butyrobetaine in the cytosol. Gamma-butyrobetainyl-CoA: carnitine CoA transferase (EC 2.8.3.21), encoded by caiB.
- L-Carnitine + Crotonobetainyl-CoA ⇌ L-Carnitinyl-CoA + Crotonobetaine in the cytosol. Crotonobetainyl-CoA: carnitine CoA transferase (EC 2.8.3.21), encoded by caiB.
- L-Carnitinyl-CoA ⇌ Crotonobetainyl-CoA + H2O in the cytosol. Carnityl-CoA dehydratse (EC 4.2.1.149), encoded by caiD.
- L-Carnitinyl-CoA ⇌ D-carnitinyl-CoA in the cytosol. Carnitine-CoA racemase (EC 5.1.1), encoded by caiD.
- ATP + CoA + Crotonobetaine → ADP + Crotonobetainyl-CoA + Phosphate in the cytosol. Crotonobetaine-CoA Ligase, encoded by caiC.
- H+ + NADPH + Oxidized thioredoxin → NADP+ + Reduced thioredoxin in the cytosol. Thioredoxin reductase (NADPH) (EC 1.8.1.9, 1.6.4.5), encoded by (trxB and trxA) or (trxC and trxB).
- NAD+ + NADPH → NADH + NADP+ in the cytosol. NAD transhydrogenase (EC 1.6.1.3, 1.6.1.2, 1.6.1.1), encoded by sthA.
- H+ + NADH + Ubiquinone-8 → NAD+ + Ubiquinol-8 in the cytosol. NADH dehydrogenase (ubiquinone-8 ), encoded by ndh or kefF or chrR or wrbA.
- 2 H+ [periplasm] + NADH [cytosol] + NADP+ [cytosol] → 2 H+ [cytosol] + NAD+ [cytosol] + NADPH [cytosol]. NAD(P) transhydrogenase (periplasm) (EC 1.6.1.1), encoded by pntB and pntA.
- ADP [cytosol] + 4 H+ [periplasm] + Phosphate [cytosol] ⇌ ATP [cytosol] + H2O [cytosol] + 3 H+ [cytosol]. ATP synthase (four protons for one ATP) (periplasm) (EC 3.6.3.14), encoded by (atpI and atpC and atpG and atpH and atpA and atpD and atpB and atpF and atpE) or (atpC and atpG and atpH and atpA and atpD and atpB and atpF and atpE).
- D-Glucose [periplasm] + H2O [periplasm] + Ubiquinone-8 [cytosol] → D-Gluconate [periplasm] + H+ [periplasm] + Ubiquinol-8 [cytosol]. Glucose dehydrogenase (ubiquinone-8 as acceptor) (periplasm), encoded by gcd or yliI.
- 2 H+ [cytosol] + 0.5 O2 [cytosol] + Ubiquinol-8 [cytosol] → H2O [cytosol] + 2 H+ [periplasm] + Ubiquinone-8 [cytosol]. Cytochrome oxidase bd (ubiquinol-8: 2 protons) (periplasm), encoded by (cbdA and cbdB) or (cydB and cydA and cydX).
- L-Lactate + Ubiquinone-8 → Pyruvate + Ubiquinol-8 in the cytosol. L-Lactate dehydrogenase (ubiquinone) (EC 1.1.2.3), encoded by (ykgG and ykgE and ykgF) or lldD.
- H2O + Pyruvate + Ubiquinone-8 → Acetate + CO2 + Ubiquinol-8 in the cytosol. Pyruvate oxidase, encoded by poxB.
- H+ + NADPH + Ubiquinone-8 → NADP+ + Ubiquinol-8 in the cytosol. NADPH Quinone Reductase (Ubiquinone-8), encoded by mdaB.
- ATP + Diphosphate → ADP + Inorganic triphosphate in the cytosol. Polyphosphate kinase, encoded by ppk.
- ATP + Phosphate → ADP + Diphosphate in the cytosol. Polyphosphate kinase, encoded by ppk.
- 2 H+ [cytosol] + Nitrate [cytosol] + Ubiquinol-8 [cytosol] → H2O [cytosol] + 2 H+ [periplasm] + Nitrite [cytosol] + Ubiquinone-8 [cytosol]. Nitrate reductase (Ubiquinol-8) (periplasm), encoded by (narY and narZ and narW and narV) or (narG and narI and narJ and narH).
- 5 H+ + 3 NADH + Nitrite → 2 H2O + 3 NAD+ + Ammonium in the cytosol. Nitrite Reductase (NADH) (EC 1.7.1.4, 1.7.1.15), encoded by nirD and nirB.
- D-Lactate + Ubiquinone-8 → Pyruvate + Ubiquinol-8 in the cytosol. D-lactate dehydrogenase, encoded by dld.
- 2 O2 + Ubiquinol-8 → 2 H+ + 2 Superoxide anion + Ubiquinone-8 in the cytosol. Quinol monooxygenase (Ubiquinol-8), encoded by ygiN.
- Hydrogen [cytosol] + 2 H+ [cytosol] + Ubiquinone-8 [cytosol] → 2 H+ [periplasm] + Ubiquinol-8 [cytosol]. Hydrogenase (ubiquinone-8: 2 protons) (periplasm), encoded by (hyaB and hyaC and hyaA) or (hybC and hybO and hybA and hybB) or (hycD and hycC and hycB and hycF and hycE and hycG).
- 4 H+ [cytosol] + 0.5 O2 [cytosol] + Ubiquinol-8 [cytosol] → H2O [cytosol] + 4 H+ [periplasm] + Ubiquinone-8 [cytosol]. Cytochrome oxidase bo3 (ubiquinol-8: 4 protons) (periplasm), encoded by cyoA and cyoB and cyoD and cyoC.
- Ubiquinone-8 + Succinate → Fumarate + Ubiquinol-8 in the cytosol. Succinate dehydrogenase (irreversible), encoded by sdhC and sdhD and sdhA and sdhB.
- 4 H+ [cytosol] + NADH [cytosol] + Ubiquinone-8 [cytosol] → 3 H+ [periplasm] + NAD+ [cytosol] + Ubiquinol-8 [cytosol]. NADH dehydrogenase (ubiquinone-8 & 3 protons) (periplasm) (EC 1.6.5.3), encoded by nuoK and nuoM and nuoF and nuoH and nuoL and nuoA and nuoN and nuoB and nuoG and nuoI and nuoC and nuoJ and nuoE.
- ATP + CoA + D-Carnitine → ADP + D-carnitinyl-CoA + Phosphate in the cytosol. D-Carnitine-CoA Ligase, encoded by caiC.
- ATP + CoA + L-Carnitine → ADP + L-Carnitinyl-CoA + Phosphate in the cytosol. Carnitine-CoA Ligase, encoded by caiC.
- Formate [periplasm] + 2 H+ [cytosol] + Ubiquinone-8 [cytosol] → CO2 [periplasm] + H+ [periplasm] + Ubiquinol-8 [cytosol]. Formate dehydrogenase (quinone-8) (periplasm), encoded by (fdoH and fdoG and fdoI) or (fdnG and fdnI and fdnH).
- 2-Demethylmenaquinone 8 + Glycerol 3-phosphate → 2-Demethylmenaquinol 8 + Dihydroxyacetone phosphate in the cytosol. Glycerol-3-phosphate dehydrogenase (demethylmenaquinone-8) (EC 1.1.99.5), encoded by glpC and glpB and glpA.
- 2-Demethylmenaquinol 8 + H+ + Trimethylamine N-oxide → 2-Demethylmenaquinone 8 + H2O + Trimethylamine in the cytosol. Trimethylamine N-oxide reductase (demethylmenaquinol 8), encoded by dmsB and dmsC and dmsA.
- 2-Demethylmenaquinone 8 + H+ + NADH → 2-Demethylmenaquinol 8 + NAD+ in the cytosol. NADH dehydrogenase (demethylmenaquinone-8 & 0 protons), encoded by ndh or wrbA or kefF or chrR.
- 2-Demethylmenaquinol 8 + Dimethyl sulfoxide → 2-Demethylmenaquinone 8 + Dimethyl sulfide + H2O in the cytosol. Dimethyl sulfoxide reductase (Demethylmenaquinol 8), encoded by dmsB and dmsC and dmsA.
- 2-Demethylmenaquinone 8 + H+ + NADPH → 2-Demethylmenaquinol 8 + NADP+ in the cytosol. NADPH Quinone Reductase (2-Demethylmenaquinone-8), encoded by mdaB.
- 2-Demethylmenaquinol 8 [cytosol] + H+ [periplasm] + Trimethylamine N-oxide [periplasm] → 2-Demethylmenaquinone 8 [cytosol] + H2O [periplasm] + Trimethylamine [periplasm]. Trimethylamine N-oxide reductase (demethylmenaquinol 8) (periplasm), encoded by (torA and torC) or (torZ and torY).
- 2-Demethylmenaquinone 8 [cytosol] + Hydrogen [cytosol] + 2 H+ [cytosol] → 2-Demethylmenaquinol 8 [cytosol] + 2 H+ [periplasm]. Hydrogenase (Demethylmenaquinone-8: 2 protons) (periplasm) (EC 1.18.99.1), encoded by (hyaB and hyaC and hyaA) or (hybC and hybO and hybA and hybB).
- 2-Demethylmenaquinol 8 [cytosol] + Dimethyl sulfoxide [periplasm] → 2-Demethylmenaquinone 8 [cytosol] + Dimethyl sulfide [periplasm] + H2O [periplasm]. Dimethyl sulfoxide reductase (Demethylmenaquinol 8) (periplasm), encoded by torZ and torY.
- 2-Demethylmenaquinone 8 [cytosol] + 4 H+ [cytosol] + NADH [cytosol] → 2-Demethylmenaquinol 8 [cytosol] + 3 H+ [periplasm] + NAD+ [cytosol]. NADH dehydrogenase (demethylmenaquinone-8 & 3 protons) (periplasm) (EC 1.6.5.3), encoded by nuoK and nuoM and nuoF and nuoH and nuoL and nuoA and nuoN and nuoB and nuoG and nuoI and nuoC and nuoJ and nuoE.
- H+ + Menaquinone 8 + NADH → Menaquinol 8 + NAD+ in the cytosol. NADH dehydrogenase (menaquinone-8 & 0 protons), encoded by ndh or chrR or kefF or wrbA.
- Dimethyl sulfoxide + Menaquinol 8 → Dimethyl sulfide + H2O + Menaquinone 8 in the cytosol. Dimethyl sulfoxide reductase (Menaquinol 8), encoded by (ynfG and ynfH and ynfF and ynfE) or (dmsB and dmsC and dmsA).
- Glycerol 3-phosphate + Menaquinone 8 → Dihydroxyacetone phosphate + Menaquinol 8 in the cytosol. Glycerol-3-phosphate dehydrogenase (menaquinone-8), encoded by glpC and glpB and glpA.
- H+ + Menaquinol 8 + Trimethylamine N-oxide → H2O + Menaquinone 8 + Trimethylamine in the cytosol. Trimethylamine N-oxide reductase (menaquinol 8), encoded by (dmsB and dmsC and dmsA) or (ynfG and ynfH and ynfF and ynfE).
- Hydrogen [cytosol] + 2 H+ [cytosol] + Menaquinone 8 [cytosol] → 2 H+ [periplasm] + Menaquinol 8 [cytosol]. Hydrogenase (menaquinone8: 2 protons) (periplasm), encoded by (hyaB and hyaC and hyaA) or (hybC and hybO and hybA and hybB).
- 2 H+ [cytosol] + Menaquinol 8 [cytosol] + Nitrate [cytosol] → H2O [cytosol] + 2 H+ [periplasm] + Menaquinone 8 [cytosol] + Nitrite [cytosol]. Nitrate reductase (Menaquinol-8) (periplasm), encoded by (narY and narZ and narW and narV) or (narG and narI and narJ and narH).
- L-Lactate + Menaquinone 8 → Menaquinol 8 + Pyruvate in the cytosol. L-Lactate dehydrogenase (menaquinone) (EC 1.1.2.3), encoded by (ykgE and ykgG and ykgF) or lldD.
- H+ [periplasm] + Menaquinol 8 [cytosol] + Trimethylamine N-oxide [periplasm] → H2O [periplasm] + Menaquinone 8 [cytosol] + Trimethylamine [periplasm]. Trimethylamine N-oxide reductase (menaquinol 8) (periplasm), encoded by (torA and torC) or (torZ and torY).
- H+ + Menaquinone 8 + NADPH → Menaquinol 8 + NADP+ in the cytosol. NADPH Quinone Reductase (Menaquinone-8), encoded by mdaB.
- Dimethyl sulfoxide [periplasm] + Menaquinol 8 [cytosol] → Dimethyl sulfide [periplasm] + H2O [periplasm] + Menaquinone 8 [cytosol]. Dimethyl sulfoxide reductase (Menaquinol 8) (periplasm), encoded by torZ and torY.
- 4 H+ [cytosol] + Menaquinone 8 [cytosol] + NADH [cytosol] → 3 H+ [periplasm] + Menaquinol 8 [cytosol] + NAD+ [cytosol]. NADH dehydrogenase (menaquinone-8 & 3 protons) (periplasm) (EC 1.6.5.3), encoded by nuoK and nuoM and nuoF and nuoH and nuoL and nuoA and nuoN and nuoB and nuoG and nuoI and nuoC and nuoJ and nuoE.
- 2 H+ [cytosol] + Menaquinol 8 [cytosol] + 0.5 O2 [cytosol] → H2O [cytosol] + 2 H+ [periplasm] + Menaquinone 8 [cytosol]. Cytochrome oxidase bd (menaquinol-8: 2 protons) (periplasm), encoded by cbdA and cbdB.
- Formate [periplasm] + 2 H+ [cytosol] + Menaquinone 8 [cytosol] → CO2 [periplasm] + H+ [periplasm] + Menaquinol 8 [cytosol]. Formate Dehydrogenase (menaquinone-8) (periplasm), encoded by (fdnG and fdnI and fdnH) or (fdoH and fdoG and fdoI).
- Menaquinol 8 + 2 O2 → 2 H+ + Menaquinone 8 + 2 Superoxide anion in the cytosol. Quinol monooxygenase (menaquinol 8), encoded by ygiN.

Genes: glpC, glpB, glpA, glpD, poxB, ndh, wrbA, kefF, chrR, ynfG, ynfH, ynfF, ynfE, dmsB, dmsC, dmsA, caiB, caiD, trxB, trxA, trxC, sthA, nirD, nirB, narY, narZ, narW, narV, narG, narI, narJ, narH, pntB, pntA, torA, torC, torZ, torY, atpI, atpC, atpG, atpH, atpA, atpD, atpB, atpF, atpE, gcd, yliI, hyaB, hyaC, hyaA, hybC, hybO, hybA, hybB, cbdA, cbdB, cydB, cydA, cydX, ykgE, ykgG, ykgF, lldD, mdaB, ppk, dld, ygiN, hycD, hycC, hycB, hycF, hycE, hycG, cyoA, cyoB, cyoD, cyoC, sdhC, sdhD, sdhA, sdhB, nuoK, nuoM, nuoF, nuoH, nuoL, nuoA, nuoN, nuoB, nuoG, nuoI, nuoC, nuoJ, nuoE, caiC, fdoH, fdoG, fdoI, fdnG, fdnI, fdnH